Cardiolipin Biosynthesis CL(22:5(4Z,7Z,10Z,13Z,16Z)/16:0/20:4(5Z,8Z,11Z,14Z)/16:0) (SMP0233953, PW235698)

Organism: Homo sapiens
Category: Metabolite Pathway / Metabolic

Reactions among these elements
1. Cytidine triphosphate + PA(22:5(4Z,7Z,10Z,13Z,16Z)/16:0) => Pyrophosphate + CDP-DG(22:5(4Z,7Z,10Z,13Z,16Z)/16:0); catalyst: Phosphatidate cytidylyltransferase 2 (CDS2)
2. Dihydroxyacetone phosphate + NADH => Glycerol 3-phosphate + NAD; catalyst: Glycerol-3-phosphate dehydrogenase [NAD(+)], cytoplasmic (GPD1)
3. CDP-DG(22:5(4Z,7Z,10Z,13Z,16Z)/16:0) + Glycerol 3-phosphate => PGP(22:5(4Z,7Z,10Z,13Z,16Z)/16:0) + Cytidine monophosphate; catalyst: CDP-diacylglycerol--glycerol-3-phosphate 3-phosphatidyltransferase, mitochondrial (PGS1)
4. Osbondoyl-CoA + Glycerol 3-phosphate => Coenzyme A + LysoPA(22:5(4Z,7Z,10Z,13Z,16Z)/0:0); catalyst: Glycerol-3-phosphate acyltransferase (GPAM)

Proteins
Glycerol-3-phosphate dehydrogenase [NAD(+)], cytoplasmic (GPD1, P21695); 1-Acyl-sn-glycerol-3-phosphate acyltransferase epsilon (AGPAT5, Q9NUQ2); Phosphatidate cytidylyltransferase 2 (CDS2, O95674); CDP-diacylglycerol--glycerol-3-phosphate 3-phosphatidyltransferase, mitochondrial (PGS1, Q32NB8); Phosphatidylglycerophosphatase and protein-tyrosine phosphatase 1 (PTPMT1, Q8WUK0); Cardiolipin synthase (CRLS1, Q9UJA2); Glycerol-3-phosphate acyltransferase

Genes in the diagram
GPAM

Metabolites
CDP-DG(20:4(5Z,8Z,11Z,14Z)/16:0); CDP-DG(22:5(4Z,7Z,10Z,13Z,16Z)/16:0); Coenzyme A; Cytidine monophosphate; Cytidine triphosphate; Dihydroxyacetone phosphate; Glycerol 3-phosphate; Hydrogen Ion; LysoPA(22:5(4Z,7Z,10Z,13Z,16Z)/0:0); NAD; NADH; Osbondoyl-CoA; PA(22:5(4Z,7Z,10Z,13Z,16Z)/16:0); PG(16:0/16:0); PGP(22:5(4Z,7Z,10Z,13Z,16Z)/16:0); Phosphate; Pyrophosphate; Water

Description
Cardiolipin (CL) is an important component of the inner mitochondrial membrane where it constitutes about 20% of the total lipid composition. It is essential for the optimal function of numerous enzymes that are involved in mitochondrial energy metabolism (Wikipedia). Cardiolipin biosynthesis occurs mainly in the mitochondria, but there also exists an alternative synthesis route for CDP-diacylglycerol that takes place in the endoplasmic reticulum. This second route may supplement this pathway. All membrane-localized enzymes are coloured dark green in the image. First, dihydroxyacetone phosphate (or glycerone phosphate) from glycolysis is used by the cytosolic enzyme glycerol-3-phosphate dehydrogenase [NAD(+)] to synthesize sn-glycerol 3-phosphate. Second, the mitochondrial outer membrane enzyme glycerol-3-phosphate acyltransferase esterifies an acyl-group to the sn-1 position of sn-glycerol 3-phosphate to form 1-acyl-sn-glycerol 3-phosphate (lysophosphatidic acid or LPA). Third, the enzyme 1-acyl-sn-glycerol-3-phosphate acyltransferase converts LPA into phosphatidic acid (PA or 1,2-diacyl-sn-glycerol 3-phosphate) by esterifying an acyl-group to the sn-2 position of the glycerol backbone. PA is then transferred to the inner mitochondrial membrane to continue cardiolipin synthesis. Fourth, magnesium-dependent phosphatidate cytidylyltransferase catalyzes the conversion of PA into CDP-diacylglycerol. Fifth, CDP-diacylglycerol--glycerol-3-phosphate 3-phosphatidyltransferase synthesizes phosphatidylglycerophosphate (PGP). Sixth, phosphatidylglycerophosphatase and protein-tyrosine phosphatase dephosphorylates PGP to form phosphatidylglycerol (PG). Last, cardiolipin synthase catalyzes the synthesis of cardiolipin by transferring a phosphatidyl group from a second CDP-diacylglycerol to PG. It requires a divalent metal cation cofactor.

References
PMID 16678169, PMID 21173190, PMID 22409430, PMID 16460752, PMID 24549054, PMID 7772607, PMID 14702039, PMID 17974005